One subsystem of AGORA2 Streptococcus agalactiae BSU92, a genome-scale metabolic model of Streptococcus agalactiae BSU92, version 2.01: 3 reactions and 1 gene.

1. 3-Hydroxy-OPC4-CoA :NAD+ Oxidoreductase
   3-Hydroxy-OPC4-CoA + NAD+ ⇌ 3-Oxo-OPC4-CoA + H+ + NADH  (cytosol)
   Genes: SAG0108_RS113390

2. 3-Hydroxy-OPC6-CoA:NAD+ Oxidoreductase
   3-Hydroxy-OPC6-CoA + NAD+ ⇌ 3-Oxo-OPC6-CoA + H+ + NADH  (cytosol)
   Genes: SAG0108_RS113390

3. 3-Hydroxy-OPC8-CoA:NAD+ Oxidoreductase
   3-Hydroxy-OPC8-CoA + NAD+ ⇌ 3-Oxo-OPC8-CoA + H+ + NADH  (cytosol)
   Genes: SAG0108_RS113390

Subsystem: Fatty acid biosynthesis